Biosynthesis of secondary metabolites - Mycoplasma leachii PG50
KEGG pathway mlc01110
Organism: Mycoplasma leachii PG50 (Prokaryotes > Bacteria > Mycoplasmatota > Mycoplasma)
Derived from the reference map by orthology, which does not show that the pathway is active here.
Class: Pathway map

Reactions:
Glycine <=> L-Serine. 5,10-Methylenetetrahydrofolate + Glycine + H2O <=> Tetrahydrofolate + L-Serine (R00945, EC 2.1.2.1). Catalysed by glycine hydroxymethyltransferase: glyA (MSB_A0124).
Glycine <=> Ammonia. Glycine + Tetrahydrofolate + NAD+ <=> 5,10-Methylenetetrahydrofolate + Ammonia + CO2 + NADH + H+ (R01221, EC 1.4.1.27). Catalysed by dihydrolipoyl dehydrogenase: lpdA (MSB_A0276), MSB_A0443.
5-Amino-6-(5'-phospho-D-ribitylamino)uracil <=> 5-Amino-6-(1-D-ribitylamino)uracil. 5-Amino-6-(5'-phospho-D-ribitylamino)uracil + H2O <=> 5-Amino-6-(1-D-ribitylamino)uracil + Orthophosphate (R07280, EC 3.1.3.104). Catalysed by 5-amino-6-(5-phospho-D-ribitylamino)uracil phosphatase: MSB_A0220, MSB_A0782.
Riboflavin <=> FMN. ATP + Riboflavin <=> ADP + FMN (R00549, EC 2.7.1.26). Catalysed by riboflavin kinase / FMN adenylyltransferase: MSB_A0102, MSB_A0341.
FMN <=> FAD. ATP + FMN <=> Diphosphate + FAD (R00161, EC 2.7.7.2). Catalysed by riboflavin kinase / FMN adenylyltransferase: MSB_A0102, MSB_A0341.
D-Fructose 6-phosphate <=> D-Mannose 6-phosphate. D-Mannose 6-phosphate <=> D-Fructose 6-phosphate (R00772, EC 5.3.1.8). Catalysed by mannose-6-phosphate isomerase: MSB_A0488.
Anthraniloyl-CoA <=> 2-Methylquinolin-4-ol. Anthraniloyl-CoA + 2 Malonyl-CoA <=> 2-Methylquinolin-4-ol + 3 CO2 + 3 CoA (R12049, EC 2.3.1.-). Catalysed by acyl carrier protein: MSB_A0662.
L-Methionine <=> S-Adenosyl-L-methionine. Orthophosphate + Diphosphate + S-Adenosyl-L-methionine <=> ATP + L-Methionine + H2O (R00177, EC 2.5.1.6). Catalysed by S-adenosylmethionine synthetase: metK (MSB_A0491).
Phosphoenolpyruvate + Glycerone <=> Pyruvate + Glycerone phosphate (R01012, EC 2.7.1.121). Catalysed by phosphoenolpyruvate---glycerone phosphotransferase subunit DhaK: dhaK (MSB_A0716).
Pyruvate <=> Phosphoenolpyruvate. ATP + Pyruvate <=> ADP + Phosphoenolpyruvate (R00200, EC 2.7.1.40). Catalysed by pyruvate kinase: pyk (MSB_A0269).
Pyruvate <=> Acetyl-CoA. Pyruvate + CoA + NAD+ <=> Acetyl-CoA + CO2 + NADH + H+ (R00209, EC 1.2.1.104). Catalysed by pyruvate dehydrogenase E1 component subunit alpha: pdhA (MSB_A0273); pyruvate dehydrogenase E1 component subunit beta: MSB_A0274; dihydrolipoyl dehydrogenase: lpdA, MSB_A0443; pyruvate dehydrogenase E2 component (dihydrolipoyllysine-residue acetyltransferase): MSB_A0275.
2-Oxoglutarate <=> Succinyl-CoA. 2-Oxoglutarate + CoA + NAD+ <=> Succinyl-CoA + CO2 + NADH + H+ (R08549, EC 1.2.1.105). Catalysed by dihydrolipoyl dehydrogenase: lpdA, MSB_A0443.
3-Phospho-D-glycerate <=> 3-Phospho-D-glyceroyl phosphate. ATP + 3-Phospho-D-glycerate <=> ADP + 3-Phospho-D-glyceroyl phosphate (R01512, EC 2.7.2.3). Catalysed by phosphoglycerate kinase: pgk (MSB_A0647).
L-Serine <=> Pyruvate. L-Serine <=> Pyruvate + Ammonia (R00220, EC 4.3.1.19). Catalysed by threonine dehydratase: ilvA (MSB_A0170).
L-Cystathionine <=> L-Homocysteine. L-Cystathionine + H2O <=> L-Homocysteine + Ammonia + Pyruvate (R01286, EC 4.4.1.13). Catalysed by cysteine-S-conjugate beta-lyase: MSB_A0765.
2-Phospho-D-glycerate <=> Phosphoenolpyruvate. 2-Phospho-D-glycerate <=> Phosphoenolpyruvate + H2O (R00658, EC 4.2.1.11). Catalysed by enolase 1/2/3: eno (MSB_A0261).
2-Phospho-D-glycerate <=> 3-Phospho-D-glycerate (R01518, EC 5.4.2.12). Catalysed by 2,3-bisphosphoglycerate-independent phosphoglycerate mutase: gpmI (MSB_A0783).
Ammonia <=> Carbamoyl phosphate. ATP + Ammonia + HCO3- <=> ADP + Carbamoyl phosphate + H2O (R00150, EC 2.7.2.2). Catalysed by carbamate kinase: arcC (MSB_A0666).
ATP + Glycerol <=> ADP + sn-Glycerol 3-phosphate (R00847, EC 2.7.1.30). Catalysed by glycerol kinase: glpK (MSB_A0266).
Phosphatidate <=> CDP-diacylglycerol. CTP + Phosphatidate <=> Diphosphate + CDP-diacylglycerol (R01799, EC 2.7.7.41). Catalysed by phosphatidate cytidylyltransferase: cdsA (MSB_A0354).
Phosphatidate <=> 1-Acyl-sn-glycerol 3-phosphate. Phosphatidate + CoA <=> 1-Acyl-sn-glycerol 3-phosphate + Acyl-CoA (R02241, EC 2.3.1.51). Catalysed by 1-acyl-sn-glycerol-3-phosphate acyltransferase: MSB_A0415.
sn-Glycerol 3-phosphate <=> Glycerone phosphate. sn-Glycerol 3-phosphate + NAD+ <=> Glycerone phosphate + NADH + H+ (R00842, EC 1.1.1.94). Catalysed by glycerol-3-phosphate dehydrogenase (NAD(P)+): MSB_A0580.
sn-Glycerol 3-phosphate <=> Glycerone phosphate. sn-Glycerol 3-phosphate + NADP+ <=> Glycerone phosphate + NADPH + H+ (R00844, EC 1.1.1.94). Catalysed by glycerol-3-phosphate dehydrogenase (NAD(P)+): MSB_A0580.
sn-Glycerol 3-phosphate <=> 1-Acyl-sn-glycerol 3-phosphate. Acyl phosphate + sn-Glycerol 3-phosphate <=> 1-Acyl-sn-glycerol 3-phosphate + Orthophosphate (R12241, EC 2.3.1.275). Catalysed by acyl phosphate:glycerol-3-phosphate acyltransferase: plsY (MSB_A0167).
D-Ribulose 5-phosphate <=> D-Xylulose 5-phosphate (R01529, EC 5.1.3.1). Catalysed by ribulose-phosphate 3-epimerase: MSB_A0311, MSB_A0597.
D-Fructose 6-phosphate <=> D-Fructose 1,6-bisphosphate. ATP + D-Fructose 6-phosphate <=> ADP + D-Fructose 1,6-bisphosphate (R00756, EC 2.7.1.11). Catalysed by 6-phosphofructokinase 1: pfkA (MSB_A0268).
D-Fructose 1,6-bisphosphate <=> Glycerone phosphate + D-Glyceraldehyde 3-phosphate (R01068, EC 4.1.2.13). Catalysed by fructose-bisphosphate aldolase, class II: fba (MSB_A0184).
D-Glyceraldehyde 3-phosphate <=> Glycerone phosphate (R01015, EC 5.3.1.1). Catalysed by triosephosphate isomerase (TIM): tpiA (MSB_A0781).
D-Glyceraldehyde 3-phosphate <=> 3-Phospho-D-glyceroyl phosphate. D-Glyceraldehyde 3-phosphate + Orthophosphate + NAD+ <=> 3-Phospho-D-glyceroyl phosphate + NADH + H+ (R01061, EC 1.2.1.12). Catalysed by glyceraldehyde 3-phosphate dehydrogenase (phosphorylating): gap (MSB_A0648).
D-Glyceraldehyde 3-phosphate + D-Fructose 6-phosphate <=> D-Erythrose 4-phosphate + D-Xylulose 5-phosphate. D-Fructose 6-phosphate + D-Glyceraldehyde 3-phosphate <=> D-Erythrose 4-phosphate + D-Xylulose 5-phosphate (R01067, EC 2.2.1.1). Catalysed by transketolase: tkt (MSB_A0615).
D-Glyceraldehyde 3-phosphate + Sedoheptulose 7-phosphate <=> D-Xylulose 5-phosphate + D-Ribose 5-phosphate. Sedoheptulose 7-phosphate + D-Glyceraldehyde 3-phosphate <=> D-Ribose 5-phosphate + D-Xylulose 5-phosphate (R01641, EC 2.2.1.1). Catalysed by transketolase: tkt.
D-Ribose 5-phosphate <=> 5-Phospho-alpha-D-ribose 1-diphosphate. ATP + D-Ribose 5-phosphate <=> AMP + 5-Phospho-alpha-D-ribose 1-diphosphate (R01049, EC 2.7.6.1). Catalysed by ribose-phosphate pyrophosphokinase: prs (MSB_A0148).
D-Ribose 5-phosphate <=> D-Ribulose 5-phosphate (R01056, EC 5.3.1.6). Catalysed by ribose 5-phosphate isomerase B: rpiB (MSB_A0123).
2-Oxoadipate <=> Glutaryl-CoA. 2-Oxoadipate + CoA + NAD+ <=> Glutaryl-CoA + CO2 + NADH + H+ (R01933, EC 1.2.1.-). Catalysed by dihydrolipoyl dehydrogenase: lpdA, MSB_A0443.
Agmatine <=> N-Carbamoylputrescine. Agmatine + H2O <=> N-Carbamoylputrescine + Ammonia (R01416, EC 3.5.3.12). Catalysed by agmatine deiminase: aguA (MSB_A0667).
D-Glucose 1-phosphate <=> alpha-D-Glucose 6-phosphate (R00959, EC 5.4.2.2). Catalysed by phosphoglucomutase: MSB_A0787.
alpha-D-Glucose 6-phosphate <=> beta-D-Glucose 6-phosphate (R02739, EC 5.3.1.9). Catalysed by glucose-6-phosphate isomerase: pgi (MSB_A0478).
6-Phospho-D-gluconate <=> D-Ribulose 5-phosphate. 6-Phospho-D-gluconate + NADP+ <=> D-Ribulose 5-phosphate + CO2 + NADPH + H+ (R01528, EC 1.1.1.44). Catalysed by 6-phosphogluconate dehydrogenase: gnd (MSB_A0473).
6-Phospho-D-gluconate <=> D-Ribulose 5-phosphate. 6-Phospho-D-gluconate + NAD+ <=> D-Ribulose 5-phosphate + CO2 + NADH + H+ (R10221, EC 1.1.1.343). Catalysed by 6-phosphogluconate dehydrogenase: gnd.
alpha-D-Glucose 6-phosphate <=> beta-D-Fructose 6-phosphate (R02740, EC 5.3.1.9). Catalysed by glucose-6-phosphate isomerase: pgi.
alpha-D-Glucose 6-phosphate <=> D-Fructose 6-phosphate (R13199, EC 5.3.1.9). Catalysed by glucose-6-phosphate isomerase: pgi.
D-Glucose 1-phosphate <=> D-Glucose 6-phosphate (R08639, EC 5.4.2.2). Catalysed by phosphoglucomutase: MSB_A0787.
D-Glucose 6-phosphate <=> D-Glucose. ATP + D-Glucose <=> ADP + D-Glucose 6-phosphate (R00299, EC 2.7.1.2). Catalysed by glucokinase: MSB_A0137.
D-Glucose 6-phosphate <=> D-Fructose 6-phosphate (R00771, EC 5.3.1.9). Catalysed by glucose-6-phosphate isomerase: pgi.
Starch <=> Maltose + Dextrin. Starch <=> Dextrin + Maltose (R02112, EC 3.2.1.133). Catalysed by cyclomaltodextrinase / maltogenic alpha-amylase / neopullulanase: MSB_A0223, MSB_A0224.
Maltodextrin <=> Maltose. Maltodextrin + H2O <=> Maltose (R11262, EC 3.2.1.133). Catalysed by cyclomaltodextrinase / maltogenic alpha-amylase / neopullulanase: MSB_A0223, MSB_A0224.
L-Threonine <=> 2-Oxobutanoate. L-Threonine <=> 2-Oxobutanoate + Ammonia (R00996, EC 4.3.1.19). Catalysed by threonine dehydratase: ilvA.
Aminofructose 6-phosphate <=> Iminoerythrose 4-phosphate. Aminofructose 6-phosphate + D-Ribose 5-phosphate <=> Iminoerythrose 4-phosphate + Sedoheptulose 7-phosphate (R06590, EC 2.2.1.1). Catalysed by transketolase: tkt.
AMP <=> ADP. ATP + AMP <=> 2 ADP (R00127, EC 2.7.4.3). Catalysed by adenylate kinase: MSB_A0694.
Xanthosine 5'-phosphate <=> Xanthine. Xanthosine 5'-phosphate + Diphosphate <=> Xanthine + 5-Phospho-alpha-D-ribose 1-diphosphate (R02142, EC 2.4.2.8). Catalysed by hypoxanthine phosphoribosyltransferase: hpt (MSB_A0264).
Xanthosine <=> Xanthine. Xanthosine + Orthophosphate <=> Xanthine + alpha-D-Ribose 1-phosphate (R02297, EC 2.4.2.1). Catalysed by purine-nucleoside phosphorylase: MSB_A0907.
L-Asparagine <=> L-Aspartate. ATP + L-Aspartate + Ammonia <=> AMP + Diphosphate + L-Asparagine (R00483, EC 6.3.1.1). Catalysed by aspartate--ammonia ligase: asnA (MSB_A0862).
(S)-Lactate <=> Pyruvate. (S)-Lactate + NAD+ <=> Pyruvate + NADH + H+ (R00703, EC 1.1.1.27). Catalysed by L-lactate dehydrogenase: MSB_A0453.
beta-D-Glucose <=> beta-D-Glucose 6-phosphate. ATP + beta-D-Glucose <=> ADP + beta-D-Glucose 6-phosphate (R01600, EC 2.7.1.2). Catalysed by glucokinase: MSB_A0137.
Apo-[acyl-carrier protein] <=> Acyl-carrier protein. CoA + Apo-[acyl-carrier protein] <=> Adenosine 3',5'-bisphosphate + Acyl-carrier protein (R01625, EC 2.7.8.7). Catalysed by holo-[acyl-carrier protein] synthase: MSB_A0413.
alpha-D-Glucose <=> alpha-D-Glucose 6-phosphate. ATP + alpha-D-Glucose <=> ADP + alpha-D-Glucose 6-phosphate (R01786, EC 2.7.1.2). Catalysed by glucokinase: MSB_A0137.
UDP-glucose <=> D-Glucose 1-phosphate. UTP + D-Glucose 1-phosphate <=> Diphosphate + UDP-glucose (R00289, EC 2.7.7.9). Catalysed by UTP--glucose-1-phosphate uridylyltransferase: MSB_A0105.
Enzyme N6-(dihydrolipoyl)lysine + NAD+ <=> Enzyme N6-(lipoyl)lysine + NADH + H+ (R07618, EC 1.8.1.4). Catalysed by dihydrolipoyl dehydrogenase: lpdA, MSB_A0443.
Sinigrin-6-phosphate + H2O <=> Allyl isothiocyanate + Sulfate + D-Glucose 6-phosphate (R13792, EC 3.2.1.86). Catalysed by 6-phospho-beta-glucosidase: bgl (MSB_A0901).

Other genes on the map:
plsX (MSB_A0504): fatty acid/phospholipid synthesis protein PlsX [K03621; EC 2.3.1.274]
